Propanoate metabolism - Desulfitobacterium hafniense Y51
KEGG pathway dsy00640
Organism: Desulfitobacterium hafniense Y51 (Prokaryotes > Bacteria > Clostridia > Desulfitobacterium)
Derived from the reference map by orthology, which does not show that the pathway is active here.
Class: Metabolism > Carbohydrate metabolism

Reactions
  Propanoyl-CoA <=> Propenoyl-CoA. Electron-transferring flavoprotein + Propanoyl-CoA <=> Reduced electron-transferring flavoprotein + Propenoyl-CoA (R04432, EC 1.3.8.1). Catalysed by butyryl-CoA dehydrogenase: DSY1716.
  (R)-Methylmalonyl-CoA <=> Succinyl-CoA (R00833, EC 5.4.99.2). Catalysed by methylmalonyl-CoA mutase, N-terminal domain: DSY1563; methylmalonyl-CoA mutase, C-terminal domain: DSY1564.
  Oxaloacetate + Propanoyl-CoA <=> 2-Methylcitrate. 2-Methylcitrate + CoA <=> Propanoyl-CoA + Oxaloacetate + H2O (R00931, EC 2.3.3.5). Catalysed by 2-methylcitrate synthase: DSY4425.
  Propanoyl-CoA <=> Propionyladenylate. Propionyladenylate + CoA <=> AMP + Propanoyl-CoA (R00926, EC 6.2.1.1). Catalysed by acetyl-CoA synthetase: DSY0515.
  Propionyladenylate <=> Propanoate. ATP + Propanoate <=> Diphosphate + Propionyladenylate (R01354, EC 6.2.1.1). Catalysed by acetyl-CoA synthetase: DSY0515.
  Propanoyl phosphate <=> Propanoyl-CoA. Propanoyl-CoA + Orthophosphate <=> Propanoyl phosphate + CoA (R00921, EC 2.3.1.8). Catalysed by putative phosphotransacetylase: DSY0405, DSY2876.
  Enzyme N6-(dihydrolipoyl)lysine => Enzyme N6-(lipoyl)lysine. Enzyme N6-(dihydrolipoyl)lysine + NAD+ <=> Enzyme N6-(lipoyl)lysine + NADH + H+ (R07618, EC 1.8.1.4). Catalysed by dihydrolipoyl dehydrogenase: DSY2918, DSY4139, DSY4281.
  Propanoate <=> Propanoyl phosphate. ATP + Propanoate <=> ADP + Propanoyl phosphate (R01353, EC 2.7.2.1). Catalysed by acetate kinase: DSY2668.
  Acetyl-CoA => Malonyl-CoA. ATP + Acetyl-CoA + HCO3- <=> ADP + Orthophosphate + Malonyl-CoA (R00742, EC 6.4.1.2). Catalysed by acetyl-CoA carboxylase, biotin carboxylase subunit: DSY2366; acetyl-CoA carboxylase carboxyl transferase subunit alpha: DSY1316; acetyl-CoA carboxylase carboxyl transferase subunit beta: DSY1315.
  Succinate <=> Succinyl-CoA. ATP + Succinate + CoA <=> ADP + Orthophosphate + Succinyl-CoA (R00405, EC 6.2.1.5). Catalysed by succinyl-CoA synthetase alpha subunit: DSY0246, DSY0983, DSY1925; succinyl-CoA synthetase beta subunit: DSY0245, DSY0982, DSY1926.
